Lactobacillus plantarum strain RI-514 (Tjmoutinho/Lactobacillus): Histidine metabolism
Organism: Lactiplantibacillus plantarum
15 reactions and 15 genes.
The model file names no subsystems; reactions are grouped by the subsystem or pathway that their identifiers have in BiGG, VMH, KEGG or MetaCyc, so a group may be only a fragment of its pathway.

- 2-Oxoglutarate + L-histidinol-phosphate ⇌ L-Glutamate + imidazole acetol-phosphate in the cytosol. 5-Amino-2-oxopentanoate:2-oxoglutarate aminotransferase (EC 2.6.1.9), encoded by 1590_._383_._peg_._1673.
- L-Glutamate + Formamide → H2O + N-Formimino-L-glutamate in the cytosol. N-Formimino-L-glutamate formiminohydrolase (EC 3.5.3.8), encoded by 1590_._383_._peg_._2319.
- L-Glutamate + 5-Formiminotetrahydrofolate ⇌ Tetrahydrofolate + N-Formimino-L-glutamate in the cytosol. 5-Formiminotetrahydrofolate:L-glutamate N-formiminotransferase (EC 2.1.2.5), encoded by 1590_._383_._peg_._597.
- ATP + PRPP → PPi + H+ + Phosphoribosyl-ATP in the cytosol. 1-(5-phospho-D-ribosyl)-ATP:diphosphate phospho-alpha-D-ribosyl-transferase (EC 2.4.2.17), encoded by 1590_._383_._peg_._1682.
- H2O + Phosphoribosyl-ATP → PPi + 2 H+ + Phosphoribosyl-AMP in the cytosol. Phosphoribosyl-ATP pyrophosphohydrolase (EC 3.6.1.31), encoded by 1590_._383_._peg_._1674 and 1590_._383_._peg_._1675.
- H2O + Phosphoribosyl-AMP ⇌ phosphoribosylformiminoaicar-phosphate in the cytosol. 1-(5-phospho-D-ribosyl)-AMP 1,6-hydrolase (EC 3.5.4.19), encoded by 1590_._383_._peg_._1674 and 1590_._383_._peg_._1675.
- H+ + phosphoribosylformiminoaicar-phosphate ⇌ phosphoribulosylformimino-AICAR-phosphate in the cytosol. N-(5'-Phospho-D-ribosylformimino)-5-amino-1- (5''-phospho-D-ribosyl)-4-imidazolecarboxamide ketol-isomerase (EC 5.3.1.16), encoded by 1590_._383_._peg_._1677.
- L-Glutamine + phosphoribulosylformimino-AICAR-phosphate → L-Glutamate + 2 H+ + D-erythro-imidazol-glycerol-phosphate + AICAR in the cytosol. Imidazole-glycerol-3-phosphate synthase (EC 2.4.2.-, 4.1.3.-, 4.3.2.10), encoded by 1590_._383_._peg_._1676.
- D-erythro-imidazol-glycerol-phosphate → H2O + imidazole acetol-phosphate in the cytosol. D-erythro-1-(Imidazol-4-yl)glycerol 3-phosphate hydro-lyase (EC 4.2.1.19), encoded by 1590_._383_._peg_._1679 or 1590_._383_._peg_._2938.
- H2O + L-histidinol-phosphate → Phosphate + L-Histidinol in the cytosol. L-Histidinol-phosphate phosphohydrolase (EC 3.1.3.15), encoded by 1590_._383_._peg_._1683.
- NAD + L-Histidinol ⇌ NADH + H+ + L-Histidinal in the cytosol. L-Histidinol:NAD+ oxidoreductase (EC 1.1.1.23), encoded by 1590_._383_._peg_._1680 or 1590_._383_._peg_._1680.
- H2O + NAD + L-Histidinal → NADH + 2 H+ + L-Histidine in the cytosol. L-Histidinal:NAD+ oxidoreductase (EC 1.1.1.23), encoded by 1590_._383_._peg_._1680 or 1590_._383_._peg_._1680.
- H2O + Anserine ⇌ beta-Alanine + 1-Methylhistidine in the cytosol. beta-Alanyl-N(pai)-methyl-L-histidine hydrolase (EC 3.4.13.20, 3.4.13.5), encoded by 1590_._383_._peg_._2024.
- H2O + N-Formyl-L-aspartate ⇌ L-Aspartate + Formate in the cytosol. N-Formyl-L-aspartate amidohydrolase (EC 3.5.1.15, 3.5.1.8), encoded by 1590_._383_._peg_._1989.
- H2O + NAD + Imidazole acetaldehyde → NADH + 2 H+ + 4-Imidazoleacetate in the cytosol. Imidazole acetaldehyde:NAD+ oxidoreductase (EC 1.2.1.3), encoded by 1590_._383_._peg_._2509.

Genes: 1590_._383_._peg_._1673, 1590_._383_._peg_._1682, 1590_._383_._peg_._1683, 1590_._383_._peg_._1680, 1590_._383_._peg_._1674, 1590_._383_._peg_._1675, 1590_._383_._peg_._2024, 1590_._383_._peg_._1677, 1590_._383_._peg_._1989, 1590_._383_._peg_._1676, 1590_._383_._peg_._2509, 1590_._383_._peg_._2319, 1590_._383_._peg_._1679, 1590_._383_._peg_._2938, 1590_._383_._peg_._597